bin42.mdl (vicru93/Community-scale-metabolic-modelling-in-AD): Folate biosynthesis
Organism: an organism or community that the file does not name
4 reactions and 8 genes.
The model file names no subsystems; reactions are grouped by the subsystem or pathway that their identifiers have in BiGG, VMH, KEGG or MetaCyc, so a group may be only a fragment of its pathway.

- 2,5-Diaminopyrimidine nucleoside triphosphate <-> 2,5-Diamino-6-(5'-triphosphoryl-3',4'-trihydroxy-2'-oxopentyl)- amino-4-oxopyrimidine in the cytosol. 2,5-Diaminopyrimidine nucleoside triphosphate mutase (EC 3.5.4.16), encoded by bin42_SPAdes_re-assembly_contigs.fa_assembly.RAST.CDS.240_mRNA and bin42_SPAdes_re-assembly_contigs.fa_assembly.RAST.CDS.240.
- H2O + 7,8-Dihydroneopterin 3'-triphosphate <-> H+ + Acetaldehyde + Triphosphate + 2-amino-4-oxo-3,4,5,6,7,8-hexahydropteridine-6-carboxylate in the cytosol. 7,8-dihydroneopterin 3'-triphosphate acetaldehyde-lyase (6-carboxy-5,6,7,8-tetrahydropterin and triphosphate-forming) (EC 4.1.2.50), encoded by bin42_SPAdes_re-assembly_contigs.fa_assembly.RAST.CDS.481_mRNA and bin42_SPAdes_re-assembly_contigs.fa_assembly.RAST.CDS.481.
- H+ + 2-amino-4-oxo-3,4,5,6,7,8-hexahydropteridine-6-carboxylate -> NH3 + 2-amino-4-oxo-4,7-dihydro-3H-pyrrolo[2,3-d]pyrimidine-5-carboxylate in the cytosol. 6-carboxy-5,6,7,8-tetrahydropterin ammonia-lyase (EC 4.3.99.3), encoded by bin42_SPAdes_re-assembly_contigs.fa_assembly.RAST.CDS.482 and bin42_SPAdes_re-assembly_contigs.fa_assembly.RAST.CDS.482_mRNA.
- ATP + NH3 + 2-amino-4-oxo-4,7-dihydro-3H-pyrrolo[2,3-d]pyrimidine-5-carboxylate -> H2O + ADP + Phosphate + H+ + 7-Cyano-7-deazaguanine in the cytosol. 7-carboxy-7-carbaguanine:ammonia ligase (ADP-forming) (EC 6.3.4.20), encoded by bin42_SPAdes_re-assembly_contigs.fa_assembly.RAST.CDS.576_mRNA and bin42_SPAdes_re-assembly_contigs.fa_assembly.RAST.CDS.576.

Genes: bin42_SPAdes_re-assembly_contigs.fa_assembly.RAST.CDS.240_mRNA, bin42_SPAdes_re-assembly_contigs.fa_assembly.RAST.CDS.240, bin42_SPAdes_re-assembly_contigs.fa_assembly.RAST.CDS.576_mRNA, bin42_SPAdes_re-assembly_contigs.fa_assembly.RAST.CDS.576, bin42_SPAdes_re-assembly_contigs.fa_assembly.RAST.CDS.482, bin42_SPAdes_re-assembly_contigs.fa_assembly.RAST.CDS.482_mRNA, bin42_SPAdes_re-assembly_contigs.fa_assembly.RAST.CDS.481_mRNA, bin42_SPAdes_re-assembly_contigs.fa_assembly.RAST.CDS.481